# Biosynthesis of secondary metabolites - Helicobacter pylori BM012A (part 2 of 2)
KEGG pathway heb01110
Organism: Helicobacter pylori BM012A (Prokaryotes > Bacteria > Campylobacterota > Helicobacter)
Projected from a reference pathway through KEGG orthologs, so not all of it need apply to this organism.

[Further reactions]
  trans,trans-Farnesyl diphosphate <=> all-trans-Octaprenyl diphosphate. trans,trans-Farnesyl diphosphate + 5 Isopentenyl diphosphate <=> all-trans-Octaprenyl diphosphate + 5 Diphosphate (R09248, EC 2.5.1.90). Catalysed by octaprenyl-diphosphate synthase: U063_0582.
  Acyl-carrier protein + Malonyl-CoA <=> Malonyl-[acyl-carrier protein]. Malonyl-CoA + Acyl-carrier protein <=> CoA + Malonyl-[acyl-carrier protein] (R01626, EC 2.3.1.39). Catalysed by [acyl-carrier-protein] S-malonyltransferase: U063_0433.
  Acetyl-CoA <=> Malonyl-CoA. ATP + Acetyl-CoA + HCO3- <=> ADP + Orthophosphate + Malonyl-CoA (R00742, EC 6.4.1.2). Catalysed by acetyl-CoA carboxylase, biotin carboxylase subunit: U063_1396; acetyl-CoA carboxylase carboxyl transferase subunit alpha: U063_0864; acetyl-CoA carboxylase carboxyl transferase subunit beta: U063_0722; acetyl-CoA carboxylase biotin carboxyl carrier protein: U063_1395.
  Acetate <=> Acetyl-CoA. ATP + Acetate + CoA <=> AMP + Diphosphate + Acetyl-CoA (R00235, EC 6.2.1.1). Catalysed by acetyl-CoA synthetase: U063_1249.
  Malonyl-CoA <=> Dodecanoyl-[acyl-carrier protein]. Malonyl-CoA + Acetyl-CoA <=> Dodecanoyl-[acyl-carrier protein] (R11671). Catalysed by 3-oxoacyl-[acyl-carrier protein] reductase: U063_0867; enoyl-[acyl-carrier protein] reductase I: U063_0535; [acyl-carrier-protein] S-malonyltransferase: U063_0433.
  L-Aspartate <=> Oxaloacetate. L-Aspartate + 2-Oxoglutarate <=> Oxaloacetate + L-Glutamate (R00355, EC 2.6.1.1). Catalysed by aspartate aminotransferase: U063_0977.
  Pyruvate <=> Phosphoenolpyruvate. ATP + Pyruvate + H2O <=> AMP + Phosphoenolpyruvate + Orthophosphate (R00199, EC 2.7.9.2). Catalysed by pyruvate, water dikinase: U063_0463.
  Pyruvate <=> Acetyl-CoA. 2 Reduced ferredoxin + Acetyl-CoA + CO2 + 2 H+ <=> 2 Oxidized ferredoxin + Pyruvate + CoA (R01196, EC 1.2.7.1, 1.2.7.11). Catalysed by pyruvate ferredoxin oxidoreductase alpha subunit: U063_1426; pyruvate ferredoxin oxidoreductase beta subunit: U063_1427; pyruvate ferredoxin oxidoreductase delta subunit: U063_1425; pyruvate ferredoxin oxidoreductase gamma subunit: U063_1424; 2-oxoglutarate/2-oxoacid ferredoxin oxidoreductase subunit alpha: U063_0895; 2-oxoglutarate/2-oxoacid ferredoxin oxidoreductase subunit beta: U063_0896.
  4-Coumarate <=> 4-Hydroxystyrene. 4-Coumarate <=> 4-Hydroxystyrene + CO2 (R02952, EC 4.1.1.102). Catalysed by flavin prenyltransferase: U063_1498.
  L-Tyrosine <=> 3-(4-Hydroxyphenyl)pyruvate. L-Tyrosine + 2-Oxoglutarate <=> 3-(4-Hydroxyphenyl)pyruvate + L-Glutamate (R00734, EC 2.6.1.1). Catalysed by aspartate aminotransferase: U063_0977.
  Dimethylallyl diphosphate <=> tRNA containing 6-isopentenyladenosine. Dimethylallyl diphosphate + tRNA adenine <=> Diphosphate + tRNA containing 6-isopentenyladenosine (R01122, EC 2.5.1.75). Catalysed by tRNA dimethylallyltransferase: U063_0102.
  Dimethylallyl diphosphate <=> 1-Hydroxy-2-methyl-2-butenyl 4-diphosphate. Dimethylallyl diphosphate + 2 Oxidized ferredoxin + H2O <=> 1-Hydroxy-2-methyl-2-butenyl 4-diphosphate + 2 Reduced ferredoxin + 2 H+ (R08210, EC 1.17.7.4). Catalysed by 4-hydroxy-3-methylbut-2-en-1-yl diphosphate reductase: U063_1366.
  Chorismate <=> 3-[(1-Carboxyvinyl)oxy]benzoate. Chorismate <=> 3-[(1-Carboxyvinyl)oxy]benzoate + H2O (R10666, EC 4.2.1.151). Catalysed by chorismate dehydratase: U063_1083.
  3-[(1-Carboxyvinyl)oxy]benzoate <=> 6-Amino-6-deoxyfutalosine. S-Adenosyl-L-methionine + 3-[(1-Carboxyvinyl)oxy]benzoate + H2O <=> 6-Amino-6-deoxyfutalosine + L-Methionine + HCO3- (R10667, EC 2.5.1.120). Catalysed by aminodeoxyfutalosine synthase: U063_0958.
  6-Amino-6-deoxyfutalosine <=> Dehypoxanthine futalosine. 6-Amino-6-deoxyfutalosine + H2O <=> Dehypoxanthine futalosine + Adenine (R10668, EC 3.2.2.30). Catalysed by adenosylhomocysteine/aminodeoxyfutalosine nucleosidase: U063_0432.
  Dehypoxanthine futalosine <=> Cyclic dehypoxanthine futalosine. Dehypoxanthine futalosine + S-Adenosyl-L-methionine <=> Cyclic dehypoxanthine futalosine + 5'-Deoxyadenosine + L-Methionine (R08588, EC 1.21.98.1). Catalysed by cyclic dehypoxanthinyl futalosine synthase: U063_0960.
  Cyclic dehypoxanthine futalosine <=> 1,4-Dihydroxy-6-naphthoate. Cyclic dehypoxanthine futalosine <=> 1,4-Dihydroxy-6-naphthoate + Glycerone (R08589, EC 4.1.99.29). Catalysed by 5,8-dihydroxy-2-naphthoate synthase: U063_0491.
  6-Amino-6-deoxyfutalosine <=> Futalosine. 6-Amino-6-deoxyfutalosine + H2O <=> Futalosine + Ammonia (R10695, EC 3.5.4.40). Catalysed by aminodeoxyfutalosine deaminase: U063_0607.
  2-Oxoglutarate <=> Succinyl-CoA. 2 Reduced ferredoxin + Succinyl-CoA + CO2 + 2 H+ <=> 2 Oxidized ferredoxin + 2-Oxoglutarate + CoA (R01197, EC 1.2.7.11, 1.2.7.3). Catalysed by 2-oxoglutarate/2-oxoacid ferredoxin oxidoreductase subunit alpha: U063_0895; 2-oxoglutarate/2-oxoacid ferredoxin oxidoreductase subunit beta: U063_0896; 2-oxoglutarate ferredoxin oxidoreductase subunit delta: U063_0894; 2-oxoglutarate ferredoxin oxidoreductase subunit gamma: U063_0897.
  Uroporphyrinogen I <=> Coproporphyrinogen I. Uroporphyrinogen I <=> Coproporphyrinogen I + 4 CO2 (R04972, EC 4.1.1.37). Catalysed by uroporphyrinogen decarboxylase: U063_0910.
  Heme <=> Biliverdin-IX-delta. Heme + 3 Reduced acceptor + 3 Oxygen <=> Biliverdin-IX-delta + CO + Fe2+ + 3 Acceptor + 3 H2O (R11816, EC 1.14.99.58). Catalysed by heme oxygenase (biliverdin-IX-beta and delta-forming): U063_0659.
  3-Phospho-D-glycerate <=> 3-Phospho-D-glyceroyl phosphate. ATP + 3-Phospho-D-glycerate <=> ADP + 3-Phospho-D-glyceroyl phosphate (R01512, EC 2.7.2.3). Catalysed by phosphoglycerate kinase: U063_0263.
  3-Phospho-D-glycerate <=> 3-Phosphonooxypyruvate. 3-Phospho-D-glycerate + NAD+ <=> 3-Phosphonooxypyruvate + NADH + H+ (R01513, EC 1.1.1.95). Catalysed by D-3-phosphoglycerate dehydrogenase / 2-oxoglutarate reductase: U063_1369.
  L-Serine <=> Pyruvate. L-Serine <=> Pyruvate + Ammonia (R00220, EC 4.3.1.17). Catalysed by L-serine dehydratase: U063_0471.
  L-Serine <=> O-Phospho-L-serine. O-Phospho-L-serine + H2O <=> L-Serine + Orthophosphate (R00582, EC 3.1.3.3). Catalysed by phosphoserine phosphatase: U063_0956.
  L-Cystathionine <=> L-Homocysteine. L-Cystathionine + H2O <=> L-Homocysteine + Ammonia + Pyruvate (R01286, EC 4.4.1.13). Catalysed by cysteine-S-conjugate beta-lyase: U063_0449.
  2-Oxo-5-methylthiopentanoic acid <=> Homomethionine. 2-Oxo-5-methylthiopentanoic acid + L-Amino acid <=> Homomethionine + 2-Oxo acid (R08622, EC 2.6.1.-). Catalysed by branched-chain amino acid aminotransferase: U063_1490.
  2-Phospho-D-glycerate <=> Phosphoenolpyruvate. 2-Phospho-D-glycerate <=> Phosphoenolpyruvate + H2O (R00658, EC 4.2.1.11). Catalysed by enolase 1/2/3: U063_0493.
  2-Phospho-D-glycerate <=> 3-Phospho-D-glycerate (R01518, EC 5.4.2.12). Catalysed by 2,3-bisphosphoglycerate-independent phosphoglycerate mutase: U063_0699.
  Ammonia <=> L-Glutamine. L-Glutamine + H2O <=> L-Glutamate + Ammonia (R00256, EC 6.3.5.5). Catalysed by carbamoyl-phosphate synthase large subunit: U063_0757; carbamoyl-phosphate synthase small subunit: U063_0110.
  L-Proline <=> (S)-1-Pyrroline-5-carboxylate. L-Proline + NAD+ <=> (S)-1-Pyrroline-5-carboxylate + NADH + H+ (R01248, EC 1.5.1.2). Catalysed by pyrroline-5-carboxylate reductase: U063_0193.
  L-Proline <=> (S)-1-Pyrroline-5-carboxylate. L-Proline + NADP+ <=> (S)-1-Pyrroline-5-carboxylate + NADPH + H+ (R01251, EC 1.5.1.2). Catalysed by pyrroline-5-carboxylate reductase: U063_0193.
  L-Proline <=> (S)-1-Pyrroline-5-carboxylate. L-Proline + Quinone <=> (S)-1-Pyrroline-5-carboxylate + Hydroquinone (R01253, EC 1.5.5.2). Catalysed by RHH-type transcriptional regulator, proline utilization regulon repressor / proline dehydrogenase / delta 1-pyrroline-5-carboxylate dehydrogenase: U063_0396.
  Phosphatidate <=> CDP-diacylglycerol. CDP-diacylglycerol + H2O <=> CMP + Phosphatidate (R01797, EC 3.6.1.26). Catalysed by CDP-diacylglycerol pyrophosphatase: U063_1174.
  CDP-diacylglycerol <=> Phosphatidylserine. CDP-diacylglycerol + L-Serine <=> CMP + Phosphatidylserine (R01800, EC 2.7.8.8). Catalysed by CDP-diacylglycerol---serine O-phosphatidyltransferase: U063_1276.
  Phosphatidylserine <=> Phosphatidylethanolamine. Phosphatidylserine <=> Phosphatidylethanolamine + CO2 (R02055, EC 4.1.1.65). Catalysed by phosphatidylserine decarboxylase: U063_0065.
  Phosphatidate <=> CDP-diacylglycerol. CTP + Phosphatidate <=> Diphosphate + CDP-diacylglycerol (R01799, EC 2.7.7.41). Catalysed by phosphatidate cytidylyltransferase: U063_0556.
  Phosphatidate <=> 1-Acyl-sn-glycerol 3-phosphate. Phosphatidate + CoA <=> 1-Acyl-sn-glycerol 3-phosphate + Acyl-CoA (R02241, EC 2.3.1.51). Catalysed by 1-acyl-sn-glycerol-3-phosphate acyltransferase: U063_0260.
  1,2-Diacyl-sn-glycerol <=> Phosphatidate. ATP + 1,2-Diacyl-sn-glycerol <=> ADP + Phosphatidate (R02240, EC 2.7.1.107). Catalysed by diacylglycerol kinase (ATP): U063_1004.
  Phosphatidylcholine <=> (9Z,12Z,15Z)-Octadecatrienoic acid. Phosphatidylcholine + H2O <=> 1-Acyl-sn-glycero-3-phosphocholine + (9Z,12Z,15Z)-Octadecatrienoic acid (R07859, EC 3.1.1.4). Catalysed by phospholipase A1/A2: U063_0807.
  Phosphatidylcholine <=> (9Z,12Z,15Z)-Octadecatrienoic acid. Phosphatidylcholine + H2O <=> 2-Acyl-sn-glycero-3-phosphocholine + (9Z,12Z,15Z)-Octadecatrienoic acid (R07860, EC 3.1.1.32). Catalysed by phospholipase A1/A2: U063_0807.
  ADP <=> ATP. ATP + NDP <=> ADP + Nucleoside triphosphate (R00331, EC 2.7.4.6). Catalysed by nucleoside-diphosphate kinase: U063_0538.
  S-Adenosylmethioninamine + Putrescine <=> Spermidine. S-Adenosylmethioninamine + Putrescine <=> 5'-Methylthioadenosine + Spermidine (R01920, EC 2.5.1.16). Catalysed by spermidine synthase: U063_1136.
  sn-Glycerol 3-phosphate <=> Glycerone phosphate. sn-Glycerol 3-phosphate + NAD+ <=> Glycerone phosphate + NADH + H+ (R00842, EC 1.1.1.94). Catalysed by glycerol-3-phosphate dehydrogenase (NAD(P)+): U063_0711.
  sn-Glycerol 3-phosphate <=> Glycerone phosphate. sn-Glycerol 3-phosphate + NADP+ <=> Glycerone phosphate + NADPH + H+ (R00844, EC 1.1.1.94). Catalysed by glycerol-3-phosphate dehydrogenase (NAD(P)+): U063_0711.
  sn-Glycerol 3-phosphate <=> 1-Acyl-sn-glycerol 3-phosphate. Acyl phosphate + sn-Glycerol 3-phosphate <=> 1-Acyl-sn-glycerol 3-phosphate + Orthophosphate (R12241, EC 2.3.1.275). Catalysed by acyl phosphate:glycerol-3-phosphate acyltransferase: U063_1530.
  D-Ribulose 5-phosphate <=> D-Xylulose 5-phosphate (R01529, EC 5.1.3.1). Catalysed by ribulose-phosphate 3-epimerase: U063_1570.
  2-Polyprenyl-6-methoxy-1,4-benzoquinone <=> 2-Polyprenyl-3-methyl-6-methoxy-1,4-benzoquinone. 2-Polyprenyl-6-methoxy-1,4-benzoquinone + S-Adenosyl-L-methionine <=> 2-Polyprenyl-3-methyl-6-methoxy-1,4-benzoquinone + S-Adenosyl-L-homocysteine (R08774). Catalysed by demethylmenaquinone methyltransferase / 2-methoxy-6-polyprenyl-1,4-benzoquinol methylase: U063_1505.
  D-Fructose 1,6-bisphosphate <=> Glycerone phosphate + D-Glyceraldehyde 3-phosphate (R01068, EC 4.1.2.13). Catalysed by fructose-bisphosphate aldolase, class II: U063_0514.
  D-Glyceraldehyde 3-phosphate <=> Glycerone phosphate (R01015, EC 5.3.1.1). Catalysed by triosephosphate isomerase (TIM): U063_0534.
  D-Glyceraldehyde 3-phosphate <=> 3-Phospho-D-glyceroyl phosphate. D-Glyceraldehyde 3-phosphate + Orthophosphate + NAD+ <=> 3-Phospho-D-glyceroyl phosphate + NADH + H+ (R01061, EC 1.2.1.12). Catalysed by glyceraldehyde 3-phosphate dehydrogenase (phosphorylating): U063_0262, U063_0755.
  D-Glyceraldehyde 3-phosphate + D-Fructose 6-phosphate <=> D-Erythrose 4-phosphate + D-Xylulose 5-phosphate. D-Fructose 6-phosphate + D-Glyceraldehyde 3-phosphate <=> D-Erythrose 4-phosphate + D-Xylulose 5-phosphate (R01067, EC 2.2.1.1). Catalysed by transketolase: U063_1292.
  D-Glyceraldehyde 3-phosphate + Sedoheptulose 7-phosphate <=> D-Xylulose 5-phosphate + D-Ribose 5-phosphate. Sedoheptulose 7-phosphate + D-Glyceraldehyde 3-phosphate <=> D-Ribose 5-phosphate + D-Xylulose 5-phosphate (R01641, EC 2.2.1.1). Catalysed by transketolase: U063_1292.
  D-Ribose 5-phosphate <=> 5-Phospho-alpha-D-ribose 1-diphosphate. ATP + D-Ribose 5-phosphate <=> AMP + 5-Phospho-alpha-D-ribose 1-diphosphate (R01049, EC 2.7.6.1). Catalysed by ribose-phosphate pyrophosphokinase: U063_1046.
  D-Ribose 5-phosphate <=> D-Ribulose 5-phosphate (R01056, EC 5.3.1.6). Catalysed by ribose 5-phosphate isomerase B: U063_0879.
  D-Glyceraldehyde 3-phosphate + Sedoheptulose 7-phosphate <=> D-Erythrose 4-phosphate + D-Fructose 6-phosphate. Sedoheptulose 7-phosphate + D-Glyceraldehyde 3-phosphate <=> D-Erythrose 4-phosphate + D-Fructose 6-phosphate (R08575, EC 2.2.1.2). Catalysed by transaldolase: U063_1517.
  D-Fructose 6-phosphate <=> D-Fructose 1,6-bisphosphate. D-Fructose 1,6-bisphosphate + H2O <=> D-Fructose 6-phosphate + Orthophosphate (R00762, EC 3.1.3.11). Catalysed by fructose-1,6-bisphosphatase I: U063_1571.
  Indole <=> L-Tryptophan. L-Serine + Indole <=> L-Tryptophan + H2O (R00674, EC 4.2.1.20). Catalysed by tryptophan synthase alpha chain: U063_0329; tryptophan synthase beta chain: U063_0328.
  L-Arginine <=> Urea + L-Ornithine. L-Arginine + H2O <=> L-Ornithine + Urea (R00551, EC 3.5.3.1). Catalysed by arginase: U063_1557.
  L-Arginine <=> Agmatine. L-Arginine <=> Agmatine + CO2 (R00566, EC 4.1.1.19). Catalysed by arginine decarboxylase: U063_1344.
  Agmatine <=> N-Carbamoylputrescine. Agmatine + H2O <=> N-Carbamoylputrescine + Ammonia (R01416, EC 3.5.3.12). Catalysed by agmatine deiminase: U063_0049, U063_0106.
  Agmatine <=> N1-[(S)-3-amino-3-carboxypropyl]agmatine. N1-[(S)-3-amino-3-carboxypropyl]agmatine + NADP+ + H2O <=> Agmatine + L-Aspartate 4-semialdehyde + NADPH + H+ (R13291, EC 1.5.1.55). Catalysed by carboxyaminopropylagmatine dehydrogenase: U063_1528.
  N1-[(S)-3-amino-3-carboxypropyl]agmatine <=> N1-(3-Aminopropyl)agmatine. N1-[(S)-3-amino-3-carboxypropyl]agmatine <=> N1-(3-Aminopropyl)agmatine + CO2 (R13284, EC 4.1.1.127). Catalysed by carboxyaminopropylagmatine decarboxylase: U063_0023.
  Prephenate <=> 3-(4-Hydroxyphenyl)pyruvate. Prephenate + NAD+ <=> 3-(4-Hydroxyphenyl)pyruvate + CO2 + NADH + H+ (R01728, EC 1.3.1.12). Catalysed by prephenate dehydrogenase: U063_0085, U063_0367.
  Isocitrate <=> Oxalosuccinate. Isocitrate + NADP+ <=> Oxalosuccinate + NADPH + H+ (R01899, EC 1.1.1.42). Catalysed by isocitrate dehydrogenase: U063_0028.
  Oxalosuccinate <=> 2-Oxoglutarate. Oxalosuccinate <=> 2-Oxoglutarate + CO2 (R00268, EC 1.1.1.42). Catalysed by isocitrate dehydrogenase: U063_0028.
  (S)-Malate <=> Oxaloacetate. (S)-Malate + Quinone <=> Oxaloacetate + Hydroquinone (R00361, EC 1.1.5.4). Catalysed by malate dehydrogenase (quinone): U063_0429.
  (S)-Malate <=> Fumarate. (S)-Malate <=> Fumarate + H2O (R01082, EC 4.2.1.2). Catalysed by fumarate hydratase, class II: U063_0283.
  D-Glucose 1-phosphate <=> alpha-D-Glucose 6-phosphate (R00959, EC 5.4.2.2). Catalysed by phosphomannomutase / phosphoglucomutase: U063_0331.
  alpha-D-Glucose 6-phosphate <=> beta-D-Glucose 6-phosphate (R02739, EC 5.3.1.9). Catalysed by glucose-6-phosphate isomerase: U063_0185.
  beta-D-Glucose 6-phosphate <=> D-Glucono-1,5-lactone 6-phosphate. beta-D-Glucose 6-phosphate + NADP+ <=> D-Glucono-1,5-lactone 6-phosphate + NADPH + H+ (R02736, EC 1.1.1.363, 1.1.1.49). Catalysed by glucose-6-phosphate 1-dehydrogenase: U063_1417.
  D-Glucono-1,5-lactone 6-phosphate <=> 6-Phospho-D-gluconate. D-Glucono-1,5-lactone 6-phosphate + H2O <=> 6-Phospho-D-gluconate (R02035, EC 3.1.1.31). Catalysed by 6-phosphogluconolactonase: U063_1418.
  beta-D-Glucose 6-phosphate <=> D-Glucono-1,5-lactone 6-phosphate. beta-D-Glucose 6-phosphate + NAD+ <=> D-Glucono-1,5-lactone 6-phosphate + NADH + H+ (R10907, EC 1.1.1.363). Catalysed by glucose-6-phosphate 1-dehydrogenase: U063_1417.
  alpha-D-Glucose 6-phosphate <=> beta-D-Fructose 6-phosphate (R02740, EC 5.3.1.9). Catalysed by glucose-6-phosphate isomerase: U063_0185.
  alpha-D-Glucose 6-phosphate <=> D-Fructose 6-phosphate (R13199, EC 5.3.1.9). Catalysed by glucose-6-phosphate isomerase: U063_0185.
  D-Glucose 1-phosphate <=> D-Glucose 6-phosphate (R08639, EC 5.4.2.2). Catalysed by phosphomannomutase / phosphoglucomutase: U063_0331.
  D-Glucose 6-phosphate <=> D-Glucose. ATP + D-Glucose <=> ADP + D-Glucose 6-phosphate (R00299, EC 2.7.1.2). Catalysed by glucokinase: U063_1419.
  D-Glucose 6-phosphate <=> D-Fructose 6-phosphate (R00771, EC 5.3.1.9). Catalysed by glucose-6-phosphate isomerase: U063_0185.
  Succinate <=> Fumarate. Quinone + Succinate <=> Hydroquinone + Fumarate (R02164, EC 1.3.5.1). Catalysed by succinate dehydrogenase flavoprotein subunit: U063_0532; succinate dehydrogenase iron-sulfur subunit: U063_0531; succinate dehydrogenase subunit C: U063_0533.
  Fe-coproporphyrin III <=> Coproporphyrin III. Fe-coproporphyrin III + 2 H+ <=> Coproporphyrin III + Fe2+ (R11329, EC 4.99.1.9). Catalysed by protoporphyrin/coproporphyrin ferrochelatase: U063_1390.
  Aminofructose 6-phosphate <=> Iminoerythrose 4-phosphate. Aminofructose 6-phosphate + D-Ribose 5-phosphate <=> Iminoerythrose 4-phosphate + Sedoheptulose 7-phosphate (R06590, EC 2.2.1.1). Catalysed by transketolase: U063_1292.
  AMP <=> ADP. ATP + AMP <=> 2 ADP (R00127, EC 2.7.4.3). Catalysed by adenylate kinase: U063_0922.
  IMP <=> Xanthosine 5'-phosphate. IMP + NAD+ + H2O <=> Xanthosine 5'-phosphate + NADH + H+ (R01130, EC 1.1.1.205). Catalysed by IMP dehydrogenase: U063_1133.
  Xanthosine 5'-phosphate <=> Xanthine. Xanthosine 5'-phosphate + Diphosphate <=> Xanthine + 5-Phospho-alpha-D-ribose 1-diphosphate (R02142, EC 2.4.2.22). Catalysed by xanthine phosphoribosyltransferase: U063_1039.
  Xanthosine 5'-phosphate <=> Xanthosine. Xanthosine 5'-phosphate + H2O <=> Xanthosine + Orthophosphate (R02719, EC 3.1.3.5). Catalysed by 5'/3'-nucleotidase: U063_0746.
  Xanthosine <=> Xanthine. Xanthosine + Orthophosphate <=> Xanthine + alpha-D-Ribose 1-phosphate (R02297, EC 2.4.2.1). Catalysed by purine-nucleoside phosphorylase: U063_0174.
  L-Asparagine <=> L-Aspartate. L-Asparagine + H2O <=> L-Aspartate + Ammonia (R00485, EC 3.5.1.1). Catalysed by L-asparaginase: U063_1027.
  Ethanol <=> Acetaldehyde. Ethanol + NADP+ <=> Acetaldehyde + NADPH + H+ (R00746, EC 1.1.1.2). Catalysed by alcohol dehydrogenase (NADP+): U063_1420.
  L-Leucine <=> 4-Methyl-2-oxopentanoate. L-Leucine + 2-Oxoglutarate <=> 4-Methyl-2-oxopentanoate + L-Glutamate (R01090, EC 2.6.1.42). Catalysed by branched-chain amino acid aminotransferase: U063_1490.
  beta-D-Glucose <=> beta-D-Glucose 6-phosphate. ATP + beta-D-Glucose <=> ADP + beta-D-Glucose 6-phosphate (R01600, EC 2.7.1.2). Catalysed by glucokinase: U063_1419.
  Apo-[acyl-carrier protein] <=> Acyl-carrier protein. CoA + Apo-[acyl-carrier protein] <=> Adenosine 3',5'-bisphosphate + Acyl-carrier protein (R01625, EC 2.7.8.7). Catalysed by holo-[acyl-carrier protein] synthase: U063_1112.
  alpha-D-Glucose <=> alpha-D-Glucose 6-phosphate. ATP + alpha-D-Glucose <=> ADP + alpha-D-Glucose 6-phosphate (R01786, EC 2.7.1.2). Catalysed by glucokinase: U063_1419.
  5-Phosphoribosylamine <=> 5'-Phosphoribosylglycinamide. ATP + 5-Phosphoribosylamine + Glycine <=> ADP + Orthophosphate + 5'-Phosphoribosylglycinamide (R04144, EC 6.3.4.13). Catalysed by phosphoribosylamine---glycine ligase: U063_0128.
  1-(5'-Phosphoribosyl)-5-amino-4-(N-succinocarboxamide)-imidazole <=> 1-(5'-Phosphoribosyl)-5-amino-4-imidazolecarboxamide. 1-(5'-Phosphoribosyl)-5-amino-4-(N-succinocarboxamide)-imidazole <=> Fumarate + 1-(5'-Phosphoribosyl)-5-amino-4-imidazolecarboxamide (R04559, EC 4.3.2.2). Catalysed by adenylosuccinate lyase: U063_1428.
  2-Octaprenyl-6-methoxy-1,4-benzoquinone <=> 2-Octaprenyl-3-methyl-6-methoxy-1,4-benzoquinone. 2-Octaprenyl-6-methoxy-1,4-benzoquinone + S-Adenosyl-L-methionine <=> 2-Octaprenyl-3-methyl-6-methoxy-1,4-benzoquinone + S-Adenosyl-L-homocysteine (R04990). Catalysed by demethylmenaquinone methyltransferase / 2-methoxy-6-polyprenyl-1,4-benzoquinol methylase: U063_1505.
  UDP-glucose <=> D-Glucose 1-phosphate. UTP + D-Glucose 1-phosphate <=> Diphosphate + UDP-glucose (R00289, EC 2.7.7.9). Catalysed by UTP--glucose-1-phosphate uridylyltransferase: U063_0950.

[Other genes on the map]
  U063_0541: Phosphate:acyl-ACP acyltransferase PlsX [K03621; EC 2.3.1.274]
  U063_1062: N-carbamoylputrescine amidase [K12251; EC 3.5.1.53]

[Modules complete in this genome]
  Cysteine biosynthesis, serine => cysteine (M00021)
  Shikimate pathway, phosphoenolpyruvate + erythrose-4P => chorismate (M00022)
  Tryptophan biosynthesis, chorismate => tryptophan (M00023)
  Threonine biosynthesis, aspartate => homoserine => threonine (M00018)
  Heme biosynthesis, plants and bacteria, glutamate => heme (M00121)
